Cardiolipin Biosynthesis CL(i-14:0/a-15:0/i-18:0/a-21:0) (SMP0061375, PW062326)

Organism: Homo sapiens
Category: Disease

Reactions:
1. NADH + Dihydroxyacetone phosphate + Hydrogen Ion => NAD + Glycerol 3-phosphate; catalyst: Glycerol-3-phosphate dehydrogenase [NAD(+)], cytoplasmic (GPD1)
2. Isotetradecanoyl-CoA + Glycerol 3-phosphate => Coenzyme A + LPA(i-14:0/0:0); catalyst: Glycerol-3-phosphate acyltransferase 1, mitochondrial (GPAM)
3. LPA(i-14:0/0:0) + Anteisopentadecanoyl-CoA => Coenzyme A + PA(i-14:0/a-15:0); catalyst: 1-acyl-sn-glycerol-3-phosphate acyltransferase epsilon (AGPAT5)
4. Cytidine triphosphate + PA(i-14:0/a-15:0) => CDP-DG(i-14:0/a-15:0) + Pyrophosphate; catalyst: Phosphatidate cytidylyltransferase 2 (CDS2); EC 2.7.7.41
5. CDP-DG(i-14:0/a-15:0) + Glycerol 3-phosphate => Cytidine monophosphate + PGP(i-14:0/a-15:0); catalyst: CDP-diacylglycerol--glycerol-3-phosphate 3-phosphatidyltransferase, mitochondrial (PGS1); EC 2.7.8.5
6. Water + PGP(i-14:0/a-15:0) => PG(i-14:0/a-15:0) + Phosphate; catalyst: Phosphatidylglycerophosphatase and protein-tyrosine phosphatase 1 (PTPMT1)
7. CDP-DG(i-18:0/a-21:0) + PG(i-14:0/a-15:0) => Cytidine monophosphate + CL(i-14:0/a-15:0/i-18:0/a-21:0); catalyst: Cardiolipin synthase (CRLS1)

Linked pathways:
Glycolysis via Dihydroxyacetone phosphate

Proteins:
Phosphatidate cytidylyltransferase 2 (CDS2, O95674); Cardiolipin synthase (CRLS1, Q9UJA2); CDP-diacylglycerol--glycerol-3-phosphate 3-phosphatidyltransferase, mitochondrial (PGS1, Q32NB8); Glycerol-3-phosphate acyltransferase 1, mitochondrial (GPAM, Q9HCL2); Glycerol-3-phosphate dehydrogenase [NAD(+)], cytoplasmic (GPD1, P21695); Phosphatidylglycerophosphatase and protein-tyrosine phosphatase 1 (PTPMT1, Q8WUK0); 1-acyl-sn-glycerol-3-phosphate acyltransferase epsilon (AGPAT5, Q9NUQ2)

Metabolites:
Anteisopentadecanoyl-CoA; CDP-DG(i-14:0/a-15:0); CDP-DG(i-18:0/a-21:0); CL(i-14:0/a-15:0/i-18:0/a-21:0); Coenzyme A; Cytidine monophosphate; Cytidine triphosphate; Dihydroxyacetone phosphate; Glycerol 3-phosphate; Hydrogen Ion; Isotetradecanoyl-CoA; LPA(i-14:0/0:0); NAD; NADH; PA(i-14:0/a-15:0); PG(i-14:0/a-15:0); PGP(i-14:0/a-15:0); Phosphate; Pyrophosphate; Water

Description:
Cardiolipin (CL) is an important component of the inner mitochondrial membrane where it constitutes about 20% of the total lipid composition. It is essential for the optimal function of numerous enzymes that are involved in mitochondrial energy metabolism. (Wikipedia) Cardiolipin biosynthesis occurs mainly in the mitochondria, but there also exists an alternative synthesis route for CDP-diacylglycerol that takes place in the endoplasmic reticulum. This second route may supplement this pathway. All membrane-localized enzymes are coloured dark green in the image. First, dihydroxyacetone phosphate (or glycerone phosphate) from glycolysis is used by the cytosolic enzyme glycerol-3-phosphate dehydrogenase [NAD(+)] to synthesize sn-glycerol 3-phosphate. Second, the mitochondrial outer membrane enzyme glycerol-3-phosphate acyltransferase esterifies an acyl-group to the sn-1 position of sn-glycerol 3-phosphate to form 1-acyl-sn-glycerol 3-phosphate (lysophosphatidic acid or LPA). Third, the enzyme 1-acyl-sn-glycerol-3-phosphate acyltransferase converts LPA into phosphatidic acid (PA or 1,2-diacyl-sn-glycerol 3-phosphate) by esterifying an acyl-group to the sn-2 position of the glycerol backbone. PA is then transferred to the inner mitochondrial membrane to continue cardiolipin synthesis. Fourth, magnesium-dependent phosphatidate cytidylyltransferase catalyzes the conversion of PA into CDP-diacylglycerol. Fifth, CDP-diacylglycerol--glycerol-3-phosphate 3-phosphatidyltransferase synthesizes phosphatidylglycerophosphate (PGP). Sixth, phosphatidylglycerophosphatase and protein-tyrosine phosphatase dephosphorylates PGP to form phosphatidylglycerol (PG). Last, cardiolipin synthase catalyzes the synthesis of cardiolipin by transferring a phosphatidyl group from a second CDP-diacylglycerol to PG. It requires a divalent metal cation cofactor. Newly synthesized cardiolipins undergo remodeling, a process carried out by the enzyme tafazzin. A mutated tafazzin gene disrupts this post-synthetic remodeling and causes Barth syndrome (BTHS), an X-linked human disease (PMID: 16973164). BTHS patients seem to lack acyl specificity and consequently, many potential cardiolipin species can exist (PMID: 16226238).

References:
PMID 16678169, PMID 21173190, PMID 22409430, PMID 18238778, PMID 16460752, PMID 24549054, PMID 7772607, PMID 14702039, PMID 17974005